2,5-dichlorotoluene degradation in an organism or community that the file does not name
Subsystem of C_acetobutylicum (DriesClose/Validation-PaRMMoSaHN), a genome-scale metabolic model of an organism or community that the file does not name. It holds 11 reactions and 1 gene.

- 2-Chloro-5-oxo-2,5-dihydrofuran-2-acetate ⇌ H+ + 3-Chloro-cis,cis-muconate in the cytosol. 2-Chloro-2,5-dihydro-5-oxofuran-2-acetate lyase (decyclizing) (EC 5.5.1.7), encoded by BCPNCO_01100.
- 3-Chloro-cis,cis-muconate ⇌ Cl- + 4-Carboxymethylenebut-2-en-4-olide in the cytosol. rxn06910 (EC 5.5.1.7), encoded by BCPNCO_01100.
- Cl- + trans-2-Chlorodienelactone ⇌ 2,5-Dichloro-cis,cis-muconate in the cytosol. rxn03693 (EC 5.5.1.7), encoded by BCPNCO_01100.
- 2,3,5-Trichloro-cis,cis-muconate ⇌ Cl- + 2,5-Dichloro-carboxymethylenebut-2-en-4-olide in the cytosol. 2-chloro-2,5-dihydro-5-oxofuran-2-acetate lyase (EC 5.5.1.7), encoded by BCPNCO_01100.
- 2-Chloro-cis,cis-muconate ⇌ Cl- + trans-4-Carboxymethylenebut-2-en-4-olide in the cytosol. 2-chloro-2,5-dihydro-5-oxofuran-2-acetate lyase (decyclizing) (EC 5.5.1.7), encoded by BCPNCO_01100.
- Tetrachloro-cis,cis-muconate ⇌ Cl- + 2,3,5-Trichlorodienelactone in the cytosol. 2,3,5-trichlorodienelactone lyase (decyclizing) (EC 5.5.1.7), encoded by BCPNCO_01100.
- 3,5-Dichloro-2-methylmuconolactone ⇌ H+ + Cl- + 3-Chloro-2-methyldienelactone in the cytosol. chloromuconate cycloisomerase (EC 5.5.1.7), encoded by BCPNCO_01100.
- 3,5-Dichloro-2-methylmuconate ⇌ Cl- + 2-Chloro-5-methyl-cis-dienelactone in the cytosol. chloromuconate cycloisomerase (EC 5.5.1.7), encoded by BCPNCO_01100.
- 4-Methylmuconolactone ⇌ H+ + 3-Methyl-cis,cis-muconate in the cytosol. 4-Methylmuconolactone lyase (decyclizing) (EC 5.5.1.1), encoded by BCPNCO_01100.
- H+ + 2-Fluoro-cis,cis-muconate → 5-Fluoromuconolactone in the cytosol. 5-fluoromuconolactone lyase (decyclizing) (EC 5.5.1.7), encoded by BCPNCO_01100.
- H+ + 3,5-Dichloro-2-methylmuconate ⇌ 3,5-Dichloro-2-methylmuconolactone in the cytosol. chloromuconate chloromuconate (EC 5.5.1.7), encoded by BCPNCO_01100.